AGORA2 Finegoldia magna SY403409CC001050417: genome-scale metabolic model of Finegoldia magna SY403409CC001050417 (version 2.01)
AGORA2 reconstructs the metabolism of human-associated microbes: drafts from KBase/ModelSEED refined with the DEMETER pipeline (Heinken et al. 2023, PMID 36658342).

The model has 836 reactions, 819 metabolites and 479 genes. Metabolites by compartment: cytosol 702, extracellular space 117.

Subsystems (reactions, genes):
- Exchange/demand reaction: 131, 109
- Transport, extracellular: 123, 75
- Glycerophospholipid metabolism: 81, 7
- Fatty acid synthesis: 81, 3
- Nucleotide interconversion: 48, 21
- Cell wall biosynthesis: 25, 14
- Glycolysis/gluconeogenesis: 23, 22
- Folate metabolism: 23, 17
- Pyrimidine synthesis: 21, 14
- Glycine, serine, alanine, and threonine metabolism: 20, 17
- Peptide metabolism: 18, 5
- Thiamine metabolism: 12, 18
- Pyruvate metabolism: 11, 14
- Pentose phosphate pathway: 11, 9
- Purine synthesis: 10, 8
- Terpenoid backbone biosynthesis: 10, 5
- Phenylalanine metabolism: 10, 17
- NAD metabolism: 10, 9
- Methionine and cysteine metabolism: 9, 11
- Citric acid cycle: 9, 1
- CoA synthesis: 9, 7
- Purine catabolism: 8, 7
- Arginine and proline metabolism: 8, 7
- Vitamin B6 metabolism: 7, 9
- Vitamin B12 metabolism: 7, 1
- Valine, leucine, and isoleucine metabolism: 7, 3
- Alanine and aspartate metabolism: 7, 8
- Ubiquinone and other terpenoid-quinone biosynthesis: 7, 1
- Aminosugar metabolism: 7, 4
- Butanoate metabolism: 6, 1
- Starch and sucrose metabolism: 6, 4
- Pyrimidine catabolism: 6, 6
- Glyoxylate and dicarboxylate metabolism: 5, 6
- Nucleotide salvage pathway: 4, 4
- Reactions with no subsystem: 4, 1
- Drug metabolism: 4, 2
- Cholesterol metabolism: 4, 3
- Glutamate metabolism: 4, 4
- Beta-alanine metabolism: 3, 1
- Glutathione metabolism: 3, 6
- Vitamin B2 metabolism: 3, 2
- Propanoate metabolism: 3, 3
- Tyrosine metabolism: 2, 4
- Tryptophan metabolism: 2, 1
- Lysine metabolism: 2, 2
- Fructose and mannose metabolism: 2, 2
- Urea cycle: 2, 1
- Biotin metabolism: 1, 1
- Heme synthesis: 1, 1
- Galactose metabolism: 1, 1
- tRNA Charging: 1, 1
- Tetrahydrobiopterin metabolism: 1, 1
- Biosynthesis of siderophore group nonribosomal peptides: 1, 3
- Histidine metabolism: 1, 1
- Inositol phosphate metabolism: 1, 1
- Squalene and cholesterol synthesis: 1, 1
- Oxidative phosphorylation: 1, 1
- Pentose and glucuronate interconversions: 1, 1
- Lipoate metabolism: 1, 1
- Selenoamino acid metabolism: 1, 2
- Lipopolysaccharide biosynthesis: 1, 1
- ROS detoxification: 1, 2
- Others: 1, 1
- Sulfur metabolism: 1, 1
- Unassigned: 1, 1